Alanine, aspartate and glutamate metabolism - Synechocystis sp. PCC 6803 GT-I
KEGG pathway syt00250
Organism: Synechocystis sp. PCC 6803 GT-I (Prokaryotes > Bacteria > Cyanobacteriota > Synechocystis)
Genes are placed on KEGG's reference pathway by orthology. The organism may not use every step.
Class: Metabolism > Amino acid metabolism

GABA (gamma-Aminobutyrate) shunt (module M00027, partly present)
1) L-Glutamate => 4-Aminobutanoate. L-Glutamate <=> 4-Aminobutanoate + CO2 (R00261, EC 4.1.1.15). Catalysed by glutamate decarboxylase: gad (SYNGTI_0488).
2) 4-Aminobutanoate <=> Succinate semialdehyde. Reaction R01648 or R10178. No gene is listed for this step.
3) Succinate semialdehyde => Succinate. Succinate semialdehyde + NAD+ + H2O <=> Succinate + NADH + H+ (R00713, EC 1.2.1.16). Catalysed by succinate-semialdehyde dehydrogenase / glutarate-semialdehyde dehydrogenase: gabD (SYNGTI_2125). Alternatively: Succinate semialdehyde + NADP+ + H2O <=> Succinate + NADPH + H+ (R00714, EC 1.2.1.16, 1.2.1.79). Catalysed by succinate-semialdehyde dehydrogenase / glutarate-semialdehyde dehydrogenase: gabD.

Further reactions
* L-Glutamate <=> Ammonia + 2-Oxoglutarate. L-Glutamate + NADP+ + H2O <=> 2-Oxoglutarate + Ammonia + NADPH + H+ (R00248, EC 1.4.1.13, 1.4.1.4). Catalysed by glutamate dehydrogenase (NADP+): gdhA (SYNGTI_2792); glutamate synthase (NADPH) small chain: gltD (SYNGTI_0201).
* L-Glutamine + 2-Oxoglutarate => L-Glutamate. 2 L-Glutamate + NADP+ <=> L-Glutamine + 2-Oxoglutarate + NADPH + H+ (R00114, EC 1.4.1.13). Catalysed by glutamate synthase (NADPH) small chain: gltD.
* L-Glutamate => L-Glutamine. ATP + L-Glutamate + Ammonia <=> ADP + Orthophosphate + L-Glutamine (R00253, EC 6.3.1.2). Catalysed by glutamine synthetase: glnA (SYNGTI_0479), glnN (SYNGTI_1938).
* L-Glutamine => Ammonia + L-Glutamate. L-Glutamine + H2O <=> L-Glutamate + Ammonia (R00256, EC 3.5.1.2, 6.3.5.5). Catalysed by glutaminase: slr2079 (SYNGTI_1391); carbamoyl-phosphate synthase large subunit: slr1616 (SYNGTI_0334), carB (SYNGTI_2439); carbamoyl-phosphate synthase small subunit: carA (SYNGTI_2990); phosphoribosylformylglycinamidine synthase subunit PurQ / glutaminase: purL (SYNGTI_2636).
* L-Glutamine => Carbamoyl phosphate. 2 ATP + L-Glutamine + HCO3- + H2O <=> 2 ADP + Orthophosphate + L-Glutamate + Carbamoyl phosphate (R00575, EC 6.3.5.5). Catalysed by carbamoyl-phosphate synthase large subunit: slr1616, carB; carbamoyl-phosphate synthase small subunit: carA.
* L-Glutamine => D-Glucosamine 6-phosphate. L-Glutamine + D-Fructose 6-phosphate <=> L-Glutamate + D-Glucosamine 6-phosphate (R00768, EC 2.6.1.16). Catalysed by glutamine---fructose-6-phosphate transaminase (isomerizing): glmS (SYNGTI_0151).
* L-Glutamine => 5-Phosphoribosylamine. 5-Phosphoribosylamine + Diphosphate + L-Glutamate <=> L-Glutamine + 5-Phospho-alpha-D-ribose 1-diphosphate + H2O (R01072, EC 2.4.2.14). Catalysed by amidophosphoribosyltransferase: purF (SYNGTI_2167).
* (S)-1-Pyrroline-5-carboxylate <=> L-Glutamate. (S)-1-Pyrroline-5-carboxylate + NAD+ + 2 H2O <=> L-Glutamate + NADH + H+ (R00707, EC 1.2.1.88). Catalysed by RHH-type transcriptional regulator, proline utilization regulon repressor / proline dehydrogenase / delta 1-pyrroline-5-carboxylate dehydrogenase: putA (SYNGTI_1794).
* (S)-1-Pyrroline-5-carboxylate <=> L-Glutamate. (S)-1-Pyrroline-5-carboxylate + NADP+ + 2 H2O <=> L-Glutamate + NADPH + H+ (R00708, EC 1.2.1.88). Catalysed by RHH-type transcriptional regulator, proline utilization regulon repressor / proline dehydrogenase / delta 1-pyrroline-5-carboxylate dehydrogenase: putA.
* Pyruvate => L-Alanine. L-Alanine + NAD+ + H2O <=> Pyruvate + Ammonia + NADH + H+ (R00396, EC 1.4.1.1). Catalysed by alanine dehydrogenase: sll1682 (SYNGTI_0214).
* L-Aspartate <=> Oxaloacetate. L-Aspartate + 2-Oxoglutarate <=> Oxaloacetate + L-Glutamate (R00355, EC 2.6.1.1). Catalysed by aspartate aminotransferase: aspC (SYNGTI_2296).
* L-Aspartate => Oxaloacetate. L-Aspartate + H2O + Oxygen <=> Oxaloacetate + Ammonia + Hydrogen peroxide (R00357, EC 1.4.3.16). Catalysed by L-aspartate oxidase: nadB (SYNGTI_2964).
* L-Asparagine => L-Aspartate. L-Asparagine + H2O <=> L-Aspartate + Ammonia (R00485, EC 3.5.1.1). Catalysed by L-asparaginase: sll0585 (SYNGTI_2661); L-asparaginase / beta-aspartyl-peptidase: sll0422 (SYNGTI_1908).
* N-Acetyl-L-aspartate => L-Aspartate. N-Acetyl-L-aspartate + H2O <=> Acetate + L-Aspartate (R00488, EC 3.5.1.15). Catalysed by aspartoacylase: aspA (SYNGTI_0663).
* L-Aspartate => N6-(1,2-Dicarboxyethyl)-AMP. GTP + IMP + L-Aspartate <=> GDP + Orthophosphate + N6-(1,2-Dicarboxyethyl)-AMP (R01135, EC 6.3.4.4). Catalysed by adenylosuccinate synthase: purA (SYNGTI_0744).
* N6-(1,2-Dicarboxyethyl)-AMP => Fumarate. N6-(1,2-Dicarboxyethyl)-AMP <=> Fumarate + AMP (R01083, EC 4.3.2.2). Catalysed by adenylosuccinate lyase: purB (SYNGTI_1909).
* L-Aspartate => N-Carbamoyl-L-aspartate. Carbamoyl phosphate + L-Aspartate <=> Orthophosphate + N-Carbamoyl-L-aspartate (R01397, EC 2.1.3.2). Catalysed by aspartate carbamoyltransferase catalytic subunit: pyrB (SYNGTI_1677).
* L-Aspartate => N-(L-Arginino)succinate. ATP + L-Citrulline + L-Aspartate <=> AMP + Diphosphate + N-(L-Arginino)succinate (R01954, EC 6.3.4.5). Catalysed by argininosuccinate synthase: argG (SYNGTI_3134).
* N-(L-Arginino)succinate => Fumarate. N-(L-Arginino)succinate <=> Fumarate + L-Arginine (R01086, EC 4.3.2.1). Catalysed by argininosuccinate lyase: argH (SYNGTI_0709).

Compounds on the reference map, across all species
Ammonia; Pyruvate; L-Glutamate; 2-Oxoglutarate; Oxaloacetate; L-Alanine; Succinate; L-Aspartate; L-Glutamine; Fumarate; L-Asparagine; Citrate; Carbamoyl phosphate; Succinate semialdehyde; 4-Aminobutanoate; D-Glucosamine 6-phosphate; D-Aspartate; N-Carbamoyl-L-aspartate; 2-Oxoglutaramate; N-Acetyl-L-aspartate; 2-Oxosuccinamate; 5-Phosphoribosylamine; N-(L-Arginino)succinate; N6-(1,2-Dicarboxyethyl)-AMP; (S)-1-Pyrroline-5-carboxylate; N-Acetylaspartylglutamate; beta-Citryl-L-glutamate; N-Acetylaspartylglutamylglutamate

Related pathways
* Glycolysis / Gluconeogenesis; Citrate cycle (TCA cycle); Arginine biosynthesis; Purine metabolism; Pyrimidine metabolism; Glycine, serine and threonine metabolism; Monobactam biosynthesis; Lysine biosynthesis; Arginine and proline metabolism; Histidine metabolism; beta-Alanine metabolism; Cyanoamino acid metabolism; D-Amino acid metabolism; Glutathione metabolism; Amino sugar and nucleotide sugar metabolism; Pyruvate metabolism; Glyoxylate and dicarboxylate metabolism; Butanoate metabolism; C5-Branched dibasic acid metabolism; Nicotinate and nicotinamide metabolism; Pantothenate and CoA biosynthesis; Porphyrin metabolism; Nitrogen metabolism
